Path2Models BMID000000141767: Fatty acid biosynthesis
Organism: Thermosipho melanesiensis (strain BI429 / DSM 12029)
41 reactions and 5 genes.
The model assigns no subsystems; reactions are grouped by the KEGG pathway of their KEGG reaction, so a group may be only a fragment of its pathway. Arrows are two-way because the pipeline did not curate directions.

1. Hexadecanoyl-[acyl-carrier protein]:malonyl-CoA C-acyltransferase(decarboxylating, oxoacyl- and enoyl-reducing) (MNXR1835_i), EC 1.3.1.9, 2.3.1.86
   H(+) + NADH(2-) + trans-Hexadec-2-enoyl-[acp] <-> NAD(+) + palmitoyl-[acyl-carrier protein]  (intracellular)
   Genes: Tmel_1587

2. R07762 (MNXR36453_i), EC 2.3.1.179, 2.3.1.199, 2.3.1.41
   CO(2) + 3-Oxostearoyl-[acp] + holo-[acyl-carrier protein] <-> carboxyacetyl-[acyl-carrier protein] + palmitoyl-[acyl-carrier protein]  (intracellular)
   Genes: Tmel_1585

3. Hexadecanoyl-[acyl-carrier protein:malonyl-CoA C-acyltransferase(decarboxylating, oxoacyl- and enoyl-reducing and thioester-hydrolysing) (MNXR1836_i), EC 1.3.1.10, 2.3.1.85
   H(+) + trans-Hexadec-2-enoyl-[acp] + NADPH <-> NADP(+) + palmitoyl-[acyl-carrier protein]  (intracellular)
   Genes: Tmel_1587

4. R07763 (MNXR192_i), EC 1.1.1.100
   H(+) + 3-Oxostearoyl-[acp] + NADPH <-> 3-Hydroxyoctadecanoyl-[acp] + NADP(+)  (intracellular)
   Genes: Tmel_1835

5. R07764 (MNXR148_i), EC 4.2.1.134
   H2O + (2E)-Octadecenoyl-[acp] <-> 3-Hydroxyoctadecanoyl-[acp]  (intracellular)
   Genes: Tmel_1586

6. (3R)-3-Hydroxypalmitoyl-[acyl-carrier-protein]:NADP+ oxidoreductase (MNXR190_i), EC 1.1.1.100, 2.3.1.85, 2.3.1.86
   H(+) + 3-oxopalmitoyl-[acyl-carrier protein] + NADPH <-> (3R)-3-Hydroxypalmitoyl-[acyl-carrier protein] + NADP(+)  (intracellular)
   Genes: Tmel_1835

7. (3R)-3-Hydroxypalmitoyl-[acyl-carrier-protein] hydro-lyase (MNXR146_i), EC 2.3.1.85, 2.3.1.86, 4.2.1.59, 4.2.1.61
   H2O + trans-Hexadec-2-enoyl-[acp] <-> (3R)-3-Hydroxypalmitoyl-[acyl-carrier protein]  (intracellular)
   Genes: Tmel_1586

8. (3R)-3-Hydroxytetradecanoyl-[acyl-carrier-protein]:NADP+ oxidoreductase (MNXR188_i), EC 1.1.1.100, 2.3.1.85, 2.3.1.86
   H(+) + 3-Oxotetradecanoyl-[acp] + NADPH <-> (3R)-3-Hydroxytetradecanoyl-[acyl-carrier protein] + NADP(+)  (intracellular)
   Genes: Tmel_1835

9. (3R)-3-Hydroxypalmitoyl-[acyl-carrier-protein] hydro-lyase (MNXR144_i), EC 2.3.1.85, 2.3.1.86, 4.2.1.59, 4.2.1.61
   H2O + trans-Tetradec-2-enoyl-[acp] <-> (3R)-3-Hydroxytetradecanoyl-[acyl-carrier protein]  (intracellular)
   Genes: Tmel_1586

10. (3R)-3-Hydroxydodecanoyl-[acyl-carrier-protein]:NADP+ oxidoreductase (MNXR186_i), EC 1.1.1.100, 2.3.1.85, 2.3.1.86
   H(+) + 3-Oxododecanoyl-[acp] + NADPH <-> (R)-3-Hydroxydodecanoyl-[acp] + NADP(+)  (intracellular)
   Genes: Tmel_1835

11. (3R)-3-Hydroxybutanoyl-[acyl-carrier-protein] hydro-lyase (MNXR142_i), EC 2.3.1.85, 2.3.1.86, 4.2.1.58, 4.2.1.59, 4.2.1.60, 4.2.1.61
   H2O + trans-Dodec-2-enoyl-[acp] <-> (R)-3-Hydroxydodecanoyl-[acp]  (intracellular)
   Genes: Tmel_1586

12. (3R)-3-Hydroxydecanoyl-[acyl-carrier-protein]:NADP+ oxidoreductase (MNXR185_i), EC 1.1.1.100, 2.3.1.85, 2.3.1.86
   H(+) + 3-Oxodecanoyl-[acp] + NADPH <-> (3R)-3-Hydroxydecanoyl-[acyl-carrier protein] + NADP(+)  (intracellular)
   Genes: Tmel_1835

13. (3R)-3-Hydroxybutanoyl-[acyl-carrier-protein] hydro-lyase (MNXR141_i), EC 2.3.1.85, 2.3.1.86, 4.2.1.58, 4.2.1.59, 4.2.1.60, 4.2.1.61
   H2O + trans-Dec-2-enoyl-[acp] <-> (3R)-3-Hydroxydecanoyl-[acyl-carrier protein]  (intracellular)
   Genes: Tmel_1586

14. (3R)-3-Hydroxyoctanoyl-[acyl-carrier-protein]:NADP+ oxidoreductase (MNXR196_i), EC 1.1.1.100, 2.3.1.85, 2.3.1.86
   H(+) + 3-Oxooctanoyl-[acp] + NADPH <-> (3R)-3-Hydroxyoctanoyl-[acyl-carrier protein] + NADP(+)  (intracellular)
   Genes: Tmel_1835

15. (3R)-3-Hydroxybutanoyl-[acyl-carrier-protein] hydro-lyase (MNXR152_i), EC 2.3.1.85, 2.3.1.86, 4.2.1.58, 4.2.1.59, 4.2.1.61
   H2O + trans-Oct-2-enoyl-[acp] <-> (3R)-3-Hydroxyoctanoyl-[acyl-carrier protein]  (intracellular)
   Genes: Tmel_1586

16. (3R)-3-Hydroxyhexanoyl-[acyl-carrier-protein]:NADP+ oxidoreductase (MNXR195_i), EC 1.1.1.100, 2.3.1.85, 2.3.1.86
   H(+) + 3-Oxohexanoyl-[acp] + NADPH <-> (R)-3-Hydroxyhexanoyl-[acp] + NADP(+)  (intracellular)
   Genes: Tmel_1835

17. (3R)-3-Hydroxybutanoyl-[acyl-carrier-protein] hydro-lyase (MNXR151_i), EC 2.3.1.85, 2.3.1.86, 4.2.1.58, 4.2.1.59
   H2O + trans-Hex-2-enoyl-[acp] <-> (R)-3-Hydroxyhexanoyl-[acp]  (intracellular)
   Genes: Tmel_1586

18. (3R)-3-Hydroxybutanoyl-[acyl-carrier protein]:NADP+ oxidoreductase (MNXR15709_i), EC 1.1.1.100, 2.3.1.85, 2.3.1.86
   H(+) + acetoacetyl-[acyl-carrier protein] + NADPH <-> NADP(+) + (3R)-3-Hydroxybutanoyl-[acyl-carrier protein]  (intracellular)
   Genes: Tmel_1835

19. (3R)-3-Hydroxybutanoyl-[acyl-carrier-protein] hydro-lyase (MNXR7646_i), EC 4.2.1.58, 4.2.1.59
   H2O + But-2-enoyl-[acyl-carrier protein] <-> (3R)-3-Hydroxybutanoyl-[acyl-carrier protein]  (intracellular)
   Genes: Tmel_1586

20. Tetradecanoyl-[acyl-carrier protein]:malonyl-CoA C-acyltransferase(decarboxylating, oxoacyl- and enoyl-reducing and thioester-hydrolysing) (MNXR1832_i), EC 1.3.1.10, 2.3.1.85
   H(+) + trans-Tetradec-2-enoyl-[acp] + NADPH <-> NADP(+) + myristoyl-[acyl-carrier protein]  (intracellular)
   Genes: Tmel_1587

21. Tetradecanoyl-[acyl-carrier protein]:malonyl-CoA C-acyltransferase(decarboxylating, oxoacyl- and enoyl-reducing) (MNXR1831_i), EC 1.3.1.9, 2.3.1.86
   H(+) + NADH(2-) + trans-Tetradec-2-enoyl-[acp] <-> myristoyl-[acyl-carrier protein] + NAD(+)  (intracellular)
   Genes: Tmel_1587

22. Tetradecanoyl-[acyl-carrier protein]:malonyl-[acyl-carrier-protein] C-acyltransferase (decarboxylating) (MNXR36129_i), EC 2.3.1.179, 2.3.1.180, 2.3.1.41, 2.3.1.85, 2.3.1.86
   CO(2) + 3-oxopalmitoyl-[acyl-carrier protein] + holo-[acyl-carrier protein] <-> carboxyacetyl-[acyl-carrier protein] + myristoyl-[acyl-carrier protein]  (intracellular)
   Genes: Tmel_1585

23. dodecanoyl-[acyl-carrier-protein]:malonyl-[acyl-carrier-protein] C-acyltransferase (decarboxylating) (MNXR54913_i), EC 2.3.1.179, 2.3.1.180, 2.3.1.41, 2.3.1.85, 2.3.1.86
   CO(2) + 3-Oxotetradecanoyl-[acp] + holo-[acyl-carrier protein] <-> carboxyacetyl-[acyl-carrier protein] + a dodecanoyl-[acp]  (intracellular)
   Genes: Tmel_1585

24. Dodecanoyl-[acyl-carrier protein]:malonyl-CoA C-acyltransferase(decarboxylating, oxoacyl- and enoyl-reducing) (MNXR55308_i), EC 1.3.1.9, 2.3.1.86
   H(+) + NADH(2-) + trans-Dodec-2-enoyl-[acp] <-> a dodecanoyl-[acp] + NAD(+)  (intracellular)
   Genes: Tmel_1587

25. Dodecanoyl-[acyl-carrier protein]: malonyl-CoA C-acyltransferase(decarboxylating, oxoacyl- and enoyl-reducing and thioester-hydrolysing) (MNXR55309_i), EC 1.3.1.10, 2.3.1.85
   H(+) + trans-Dodec-2-enoyl-[acp] + NADPH <-> NADP(+) + a dodecanoyl-[acp]  (intracellular)
   Genes: Tmel_1587

26. Dodecanoyl-[acyl-carrier-protein] hydrolase (MNXR36855_i), EC 3.1.2.14, 3.1.2.21
   H2O + a dodecanoyl-[acp] <-> H(+) + laurate + holo-[acyl-carrier protein]  (intracellular)

27. Decanoyl-[acyl-carrier protein]:malonyl-[acyl-carrier-protein] C-acyltransferase (decarboxylating) (MNXR36128_i), EC 2.3.1.179, 2.3.1.180, 2.3.1.41, 2.3.1.85, 2.3.1.86
   CO(2) + 3-Oxododecanoyl-[acp] + holo-[acyl-carrier protein] <-> decanoyl-[acyl-carrier protein] + carboxyacetyl-[acyl-carrier protein]  (intracellular)
   Genes: Tmel_1585

28. Decanoyl-[acyl-carrier protein]:malonyl-CoA C-acyltransferase(decarboxylating, oxoacyl- and enoyl-reducing) (MNXR1825_i), EC 1.3.1.9, 2.3.1.86
   H(+) + NADH(2-) + trans-Dec-2-enoyl-[acp] <-> decanoyl-[acyl-carrier protein] + NAD(+)  (intracellular)
   Genes: Tmel_1587

29. Decanoyl-[acyl-carrier protein]:malonyl-CoA C-acyltransferase(decarboxylating, oxoacyl- and enoyl-reducing and thioester-hydrolysing) (MNXR1826_i), EC 1.3.1.10, 2.3.1.85
   H(+) + trans-Dec-2-enoyl-[acp] + NADPH <-> decanoyl-[acyl-carrier protein] + NADP(+)  (intracellular)
   Genes: Tmel_1587

30. Octanoyl-[acyl-carrier protein]:malonyl-CoA C-acyltransferase(decarboxylating, oxoacyl- and enoyl-reducing and thioester-hydrolysing) (MNXR1848_i), EC 1.3.1.10, 2.3.1.85
   H(+) + trans-Oct-2-enoyl-[acp] + NADPH <-> NADP(+) + octanoyl-[acyl-carrier protein]  (intracellular)
   Genes: Tmel_1587

31. Hexanoyl-[acyl-carrier protein]:oxoacyl- and enoyl-reducing and thioester-hydrolysing) (MNXR1846_i), EC 1.3.1.10, 2.3.1.85
   H(+) + trans-Hex-2-enoyl-[acp] + NADPH <-> Hexanoyl-[acp] + NADP(+)  (intracellular)
   Genes: Tmel_1587

32. Hexanoyl-[acyl-carrier protein]:malonyl-CoA C-acyltransferase(decarboxylating, oxoacyl- and enoyl-reducing) (MNXR1845_i), EC 1.3.1.9, 2.3.1.86
   H(+) + NADH(2-) + trans-Hex-2-enoyl-[acp] <-> Hexanoyl-[acp] + NAD(+)  (intracellular)
   Genes: Tmel_1587

33. hexanoyl-[acyl-carrier protein]:malonyl-[acyl-carrier-protein] C-acyltransferase (decarboxylating) (MNXR36126_i), EC 2.3.1.179, 2.3.1.180, 2.3.1.41, 2.3.1.85, 2.3.1.86
   CO(2) + 3-Oxooctanoyl-[acp] + holo-[acyl-carrier protein] <-> carboxyacetyl-[acyl-carrier protein] + Hexanoyl-[acp]  (intracellular)
   Genes: Tmel_1585

34. Octanoyl-[acyl-carrier protein]:malonyl-[acyl-carrier-protein] C-acyltransferase (decarboxylating) (MNXR36127_i), EC 2.3.1.179, 2.3.1.180, 2.3.1.41, 2.3.1.85, 2.3.1.86
   CO(2) + 3-Oxodecanoyl-[acp] + holo-[acyl-carrier protein] <-> carboxyacetyl-[acyl-carrier protein] + octanoyl-[acyl-carrier protein]  (intracellular)
   Genes: Tmel_1585

35. butyryl-[acyl-carrier protein]:malonyl-[acyl-carrier-protein] C-acyltransferase (decarboxylating) (MNXR36125_i), EC 2.3.1.179, 2.3.1.180, 2.3.1.41, 2.3.1.85, 2.3.1.86
   CO(2) + 3-Oxohexanoyl-[acp] + holo-[acyl-carrier protein] <-> carboxyacetyl-[acyl-carrier protein] + Butyryl-[acp]  (intracellular)
   Genes: Tmel_1585

36. Butyryl-[acyl-carrier protein]:malonyl-CoA C-acyltransferase(decarboxylating, oxoacyl- and enoyl-reducing) (MNXR1843_i), EC 1.3.1.9, 2.3.1.86
   H(+) + NADH(2-) + But-2-enoyl-[acyl-carrier protein] <-> Butyryl-[acp] + NAD(+)  (intracellular)
   Genes: Tmel_1587

37. Butyryl-[acyl-carrier protein]:malonyl-CoA C-acyltransferase(decarboxylating, oxoacyl- and enoyl-reducing and thioester-hydrolysing) (MNXR1844_i), EC 1.3.1.10
   H(+) + But-2-enoyl-[acyl-carrier protein] + NADPH <-> Butyryl-[acp] + NADP(+)  (intracellular)
   Genes: Tmel_1587

38. Octanoyl-[acyl-carrier protein]:malonyl-CoA C-acyltransferase(decarboxylating, oxoacyl- and enoyl-reducing) (MNXR1847_i), EC 1.3.1.9, 2.3.1.86
   H(+) + NADH(2-) + trans-Oct-2-enoyl-[acp] <-> NAD(+) + octanoyl-[acyl-carrier protein]  (intracellular)
   Genes: Tmel_1587

39. R07765 (MNXR1839_i), EC 1.3.1.93
   H(+) + NADH(2-) + (2E)-Octadecenoyl-[acp] <-> Octadecanoyl-[acyl-carrier protein] + NAD(+)  (intracellular)
   Genes: Tmel_1587

40. Malonyl-CoA:[acyl-carrier-protein] S-malonyltransferase (MNXR35619_i), EC 2.3.1.0, 2.3.1.39, 2.3.1.85, 2.3.1.86
   CoA + carboxyacetyl-[acyl-carrier protein] <-> malonyl-CoA(5-) + holo-[acyl-carrier protein]  (intracellular)
   Genes: Tmel_1589

41. Acyl-[acyl-carrier-protein]:malonyl-[acyl-carrier-protein] C-acyltransferase (decarboxylating) (MNXR36022_i), EC 2.3.1.179, 2.3.1.180, 2.3.1.41, 2.3.1.85, 2.3.1.86
   acetyl-[acyl-carrier protein] + carboxyacetyl-[acyl-carrier protein] <-> acetoacetyl-[acyl-carrier protein] + CO(2) + holo-[acyl-carrier protein]  (intracellular)
   Genes: Tmel_1585

Genes: Tmel_1587, Tmel_1586, Tmel_1585, Tmel_1835, Tmel_1589